A KEGG organism pathway
Organism: Bacillus amyloliquefaciens TA208 (Prokaryotes > Bacteria > Bacilli > Bacillus)
Projected from a reference pathway through KEGG orthologs, so not all of it need apply to this organism.

Reactions:
- di-trans,poly-cis-Undecaprenyl diphosphate => di-trans,poly-cis-Undecaprenyl phosphate. di-trans,poly-cis-Undecaprenyl diphosphate + H2O <=> di-trans,poly-cis-Undecaprenyl phosphate + Orthophosphate (R05627, EC 3.6.1.27). Catalysed by undecaprenyl-diphosphatase: yubB (BAMTA208_15480); undecaprenyl-diphosphatase: bcrC (BAMTA208_18500).
- UDP-N-acetyl-D-glucosamine + di-trans,poly-cis-Undecaprenyl phosphate => beta-GlcNAc-P-undecaprenol. UDP-N-acetyl-D-glucosamine + di-trans,poly-cis-Undecaprenyl phosphate <=> UDP + beta-GlcNAc-P-undecaprenol (R12808). Catalysed by lipoteichoic acid polyisoprenyl-phosphate beta-N-acetylglucosaminyltransferase: csbB (BAMTA208_03955).
- beta-GlcNAc-P-undecaprenol + Polyglycerolphosphate lipoteichoic acid => (DAG)1 (Glc)2 (GlcNAc)1 (Gro)2 (*)1 (P)2. n beta-GlcNAc-P-undecaprenol + Polyglycerolphosphate lipoteichoic acid <=> n di-trans,poly-cis-Undecaprenyl phosphate + G13185 (R12811). Catalysed by lipoteichoic acid glycosylation protein: yfhO (BAMTA208_03960).
- D-Alanine + (DAG)1 (Glc)2 (GlcNAc)1 (Gro)2 (*)1 (P)2 => (Ala)1 (DAG)1 (Glc)2 (GlcNAc)1 (Gro)2 (*)1 (P)2. ATP + D-Alanine + G13185 <=> AMP + Diphosphate + G13186 (R12812, EC 6.1.1.13). Catalysed by D-alanine--poly(phosphoribitol) ligase subunit 1: dltA (BAMTA208_19480); membrane protein involved in D-alanine export: dltB (BAMTA208_19485); D-alanine transfer protein: dltD (BAMTA208_19495); D-alanine--poly(phosphoribitol) ligase subunit 2: dltC (BAMTA208_19490).
- D-Alanine + (DAG)1 (Gal)2 (Glc)1 (Gro)2 (*)1 (P)2 => (Ala)1 (DAG)1 (Gal)2 (Glc)1 (Gro)2 (*)1 (P)2. ATP + D-Alanine + G13192 <=> AMP + Diphosphate + G13193 (R12904, EC 6.1.1.13). Catalysed by D-alanine--poly(phosphoribitol) ligase subunit 1: dltA; membrane protein involved in D-alanine export: dltB; D-alanine transfer protein: dltD; D-alanine--poly(phosphoribitol) ligase subunit 2: dltC.
- UDP-N-acetyl-D-glucosamine + di-trans,poly-cis-Undecaprenyl phosphate => N-Acetyl-alpha-D-glucosaminyl-diphospho-ditrans,octacis-undecaprenol. UDP-N-acetyl-D-glucosamine + di-trans,poly-cis-Undecaprenyl phosphate <=> N-Acetyl-alpha-D-glucosaminyl-diphospho-ditrans,octacis-undecaprenol + UMP (R12859, EC 2.7.8.33). Catalysed by UDP-GlcNAc:undecaprenyl-phosphate/decaprenyl-phosphate GlcNAc-1-phosphate transferase: tagO (BAMTA208_17990).
- N-Acetyl-alpha-D-glucosaminyl-diphospho-ditrans,octacis-undecaprenol + UDP-N-acetyl-D-mannosamine => N-Acetyl-beta-D-mannosaminyl-(1->4)-N-acetyl-alpha-D-glucosaminyl-diphospho-ditrans,octacis-undecaprenol. UDP-N-acetyl-D-mannosamine + N-Acetyl-alpha-D-glucosaminyl-diphospho-ditrans,octacis-undecaprenol <=> N-Acetyl-beta-D-mannosaminyl-(1->4)-N-acetyl-alpha-D-glucosaminyl-diphospho-ditrans,octacis-undecaprenol + UDP (R06129, EC 2.4.1.187). Catalysed by N-acetylglucosaminyldiphosphoundecaprenol N-acetyl-beta-D-mannosaminyltransferase: tagA (BAMTA208_18090).
- N-Acetyl-beta-D-mannosaminyl-(1->4)-N-acetyl-alpha-D-glucosaminyl-diphospho-ditrans,octacis-undecaprenol + CDP-glycerol => 4-O-[(2R)-1-Glycerophospho]-N-acetyl-beta-D-mannosaminyl-(1->4)-N-acetyl-alpha-D-glucosaminyl-diphospho-ditrans,octacis-undecaprenol. CDP-glycerol + N-Acetyl-beta-D-mannosaminyl-(1->4)-N-acetyl-alpha-D-glucosaminyl-diphospho-ditrans,octacis-undecaprenol <=> CMP + 4-O-[(2R)-1-Glycerophospho]-N-acetyl-beta-D-mannosaminyl-(1->4)-N-acetyl-alpha-D-glucosaminyl-diphospho-ditrans,octacis-undecaprenol (R12860, EC 2.7.8.44). Catalysed by teichoic acid glycerol-phosphate primase: tagB (BAMTA208_18095).
- CDP-glycerol + 4-O-[(2R)-1-Glycerophospho]-N-acetyl-beta-D-mannosaminyl-(1->4)-N-acetyl-alpha-D-glucosaminyl-diphospho-ditrans,octacis-undecaprenol => PolyGroP-WTA. n CDP-glycerol + 4-O-[(2R)-1-Glycerophospho]-N-acetyl-beta-D-mannosaminyl-(1->4)-N-acetyl-alpha-D-glucosaminyl-diphospho-ditrans,octacis-undecaprenol <=> n CMP + PolyGroP-WTA (R12861, EC 2.7.8.12). Catalysed by CDP-glycerol glycerophosphotransferase: tagF (BAMTA208_18075).
- PolyGroP-WTA + UDP-D-glucose => alpha-Glycosylated WTA. n UDP-D-glucose + PolyGroP-WTA <=> n UDP + alpha-Glycosylated WTA (R12862, EC 2.4.1.52). Catalysed by poly(glycerol-phosphate) alpha-glucosyltransferase: tagE (BAMTA208_18080).
- D-Alanine + alpha-Glycosylated WTA => (Ala)1 (Glc)1 (GlcNAc)1 (Gro)2 (ManNAc)1 (*)1 (P)2 (PP-Und)1. ATP + D-Alanine + alpha-Glycosylated WTA <=> AMP + Diphosphate + G13180 (R12863, EC 6.1.1.13). Catalysed by D-alanine--poly(phosphoribitol) ligase subunit 1: dltA; membrane protein involved in D-alanine export: dltB; D-alanine transfer protein: dltD; D-alanine--poly(phosphoribitol) ligase subunit 2: dltC.
- D-Alanine + beta-Glycosylated WTA => (Ala)1 (Glc)1 (GlcNAc)1 (Gro)1 (ManNAc)1 (Rib-ol)2 (*)1 (P)3 (PP-Und)1. ATP + D-Alanine + beta-Glycosylated WTA <=> AMP + Diphosphate + G13171 (R12867, EC 6.1.1.13). Catalysed by D-alanine--poly(phosphoribitol) ligase subunit 1: dltA; membrane protein involved in D-alanine export: dltB; D-alanine transfer protein: dltD; D-alanine--poly(phosphoribitol) ligase subunit 2: dltC.
- D-Alanine + alpha-O-GlcNAcylated WTA => (Ala)1 (GlcNAc)2 (Gro)2 (ManNAc)1 (Rib-ol)1 (*)1 (P)3 (PP-Und)1. ATP + D-Alanine + alpha-O-GlcNAcylated WTA <=> AMP + Diphosphate + G13175 (R12871, EC 6.1.1.13). Catalysed by D-alanine--poly(phosphoribitol) ligase subunit 1: dltA; membrane protein involved in D-alanine export: dltB; D-alanine transfer protein: dltD; D-alanine--poly(phosphoribitol) ligase subunit 2: dltC.
- D-Alanine + beta-O-GlcNAcylated WTA => (Ala)1 (GlcNAc)2 (Gro)2 (ManNAc)1 (Rib-ol)1 (*)1 (P)3 (PP-Und)1. ATP + D-Alanine + beta-O-GlcNAcylated WTA <=> AMP + Diphosphate + G13177 (R12873, EC 6.1.1.13). Catalysed by D-alanine--poly(phosphoribitol) ligase subunit 1: dltA; membrane protein involved in D-alanine export: dltB; D-alanine transfer protein: dltD; D-alanine--poly(phosphoribitol) ligase subunit 2: dltC.
- D-Alanine + (GlcNAc)2 (Gro)2 (ManNAc)1 (Rib-ol)1 (*)1 (P)3 (PP-Und)1 => (Ala)1 (GlcNAc)2 (Gro)2 (ManNAc)1 (Rib-ol)1 (*)1 (P)3 (PP-Und)1. ATP + D-Alanine + G13178 <=> AMP + Diphosphate + G13179 (R12875, EC 6.1.1.13). Catalysed by D-alanine--poly(phosphoribitol) ligase subunit 1: dltA; membrane protein involved in D-alanine export: dltB; D-alanine transfer protein: dltD; D-alanine--poly(phosphoribitol) ligase subunit 2: dltC.
- UDP-D-glucose + 1,2-Diacyl-sn-glycerol => beta-Glc-DAG. UDP-D-glucose + 1,2-Diacyl-sn-glycerol <=> UDP + beta-Glc-DAG (R12898, EC 2.4.1.315). Catalysed by processive 1,2-diacylglycerol beta-glucosyltransferase: ugtP (BAMTA208_07035).
- UDP-D-glucose + beta-Glc-DAG => Glc2-DAG. UDP-D-glucose + beta-Glc-DAG <=> UDP + Glc2-DAG (R12899, EC 2.4.1.315). Catalysed by processive 1,2-diacylglycerol beta-glucosyltransferase: ugtP.
- Phosphatidylglycerol + Glc2-DAG => GroP-Glc2DAG. Phosphatidylglycerol + Glc2-DAG <=> 1,2-Diacyl-sn-glycerol + GroP-Glc2DAG (R12900, EC 2.7.8.20). Catalysed by lipoteichoic acid synthase: yfnI (BAMTA208_03290), ltaS (BAMTA208_03510), yvgJ (BAMTA208_16885).
- Phosphatidylglycerol + GroP-Glc2DAG => Polyglycerolphosphate lipoteichoic acid. n Phosphatidylglycerol + GroP-Glc2DAG <=> n 1,2-Diacyl-sn-glycerol + Polyglycerolphosphate lipoteichoic acid (R12901). Catalysed by lipoteichoic acid synthase: yfnI, ltaS, yvgJ.
- Phosphatidylglycerol + GroP-Gal-Glc-DAG => Polyglycerolphosphate lipoteichoic acid. n Phosphatidylglycerol + GroP-Gal-Glc-DAG <=> n 1,2-Diacyl-sn-glycerol + Polyglycerolphosphate lipoteichoic acid (R12813). Catalysed by lipoteichoic acid synthase: yfnI, ltaS, yvgJ.

Other genes on the map:
- lytR (BAMTA208_18050): membrane-bound transcriptional regulator LytR [K01005; EC 2.7.8.-]
- yvhJ (BAMTA208_17985): membrane bound transcriptional regulator [K01005; EC 2.7.8.-]
- ywtF (BAMTA208_18135): transcriptional regulator [K01005; EC 2.7.8.-]

This pathway is Teichoic acid biosynthesis - Bacillus amyloliquefaciens TA208.
KEGG pathway baz00552
Class: Metabolism > Glycan biosynthesis and metabolism
